beta-Alanine metabolism in Streptomyces coelicolor A3(2)
Subsystem of Streptomyces coelicolor A3(2) (ModelSEED/ProjectNotebooks), a genome-scale metabolic model of Streptomyces coelicolor A3(2). It holds 4 reactions and 4 genes.
The model file names no subsystems; reactions are grouped by the subsystem or pathway that their identifiers have in BiGG, VMH, KEGG or MetaCyc, so a group may be only a fragment of its pathway.

1. 3-Oxopropanoate:NAD+ oxidoreductase (decarboxylating, (rxn00501), EC 1.2.1.18, 1.2.1.27
   NAD + 3-Oxopropanoate + CoA <=> CO2 + NADH + Acetyl-CoA  (cytosol)
   Genes: peg_2691

2. L-Aspartate 1-carboxy-lyase (rxn00346), EC 4.1.1.11, 4.1.1.15
   H+ + L-Aspartate => CO2 + beta-Alanine  (cytosol)
   Genes: peg_945

3. L-Alanine:3-oxopropanoate aminotransferase (rxn00656), EC 2.6.1.18
   L-Alanine + 3-Oxopropanoate <=> beta-Alanine + Pyruvate  (cytosol)
   Genes: peg_5604

4. (R)-Pantoate:beta-alanine ligase (AMP-forming) (rxn01791), EC 6.3.2.1
   Pantoate + beta-Alanine + ATP => PPi + AMP + PAN  (cytosol)
   Genes: peg_3343